4 hydroxyphenylacetate catabolism in Clostridium hylemonae DSM 15053
Subsystem of EMBL GEMs Clostridium hylemonae DSM 15053, a genome-scale metabolic model of Clostridium hylemonae DSM 15053. It holds 7 reactions and 3 genes.
The model file names no subsystems; reactions are grouped by the subsystem or pathway that their identifiers have in BiGG, VMH, KEGG or MetaCyc, so a group may be only a fragment of its pathway.

1. 4 hydroxyphenylacetate 3 monooxygenase FADH2, EC 1.14.14.9
   FADH2 + O2 + 4-Hydroxyphenylacetate => FAD + H2O + 3-4-Dihydroxyphenylacetate  (cytosol)

2. 3 4 dihydroxyphenylacetate 2 3 dioxygenase, EC 1.13.11.15
   O2 + 3-4-Dihydroxyphenylacetate => H+ + 2-Hydroxy-5-carboxymethylmuconate-Semialdehyde  (cytosol)

3. 4 carboxy 2 hydroxymuconate 6 semialdehyde dehydrogenase, EC 1.2.1.60
   H2O + NAD+ + 2-Hydroxy-5-carboxymethylmuconate-Semialdehyde => 2 H+ + NADH + 5-Carboxymethyl-2-hydroxymuconate  (cytosol)
   Genes: WP_040434983.1

4. 5 carboxymethyl 2 hydroxymuconate delta isomerase, EC 5.3.3.10
   5-Carboxymethyl-2-hydroxymuconate => 5-Carboxy-2-oxohept-3-enedioate  (cytosol)

5. 5 carboxy 2 oxohept 3 enedioate decarboxylation
   H+ + 5-Carboxy-2-oxohept-3-enedioate => CO2 + 2-Hydroxyhepta-2-4-dienedioate  (cytosol)

6. 2hh24dd hydratase
   H2O + 2-Hydroxyhepta-2-4-dienedioate => 4-Hydroxy-2-ketopimelate  (cytosol)
   Genes: WP_006444203.1

7. 4h2kpi Lyase, EC 4.1.2.52
   4-Hydroxy-2-ketopimelate => Pyruvate + Succinic semialdehyde  (cytosol)
   Genes: WP_006444202.1